Cysteine and methionine metabolism in Lacticaseibacillus rhamnosus
Subsystem of Lactobacillus rhamnosus strain L156.4 (Tjmoutinho/Lactobacillus), a genome-scale metabolic model of Lacticaseibacillus rhamnosus. It holds 9 reactions and 12 genes.
The model file names no subsystems; reactions are grouped by the subsystem or pathway that their identifiers have in BiGG, VMH, KEGG or MetaCyc, so a group may be only a fragment of its pathway.

reaction | equation | compartment | EC | gene rule | PMID
rxn01021_c: Methylthioadenosine methylthioribohydrolase | H2O + 5-Methylthioadenosine <=> Adenine + 5-Methylthio-D-ribose | cytosol | 3.2.2.16, 3.2.2.9 | 47715_._248_._peg_._1021 and 47715_._248_._peg_._1021 | -
rxn00143_c: S-Adenosyl-L-homocysteine homocysteinylribohydrolase | H2O + S-Adenosyl-homocysteine <=> Adenine + S-Ribosylhomocysteine | cytosol | 3.2.2.9 | 47715_._248_._peg_._1021 and 47715_._248_._peg_._1021 | -
rxn03052_c: 5-Methyltetrahydropteroyltri-L-glutamate:L-homocysteine S-methyltransferase | Homocysteine + 5-Methyltetrahydropteroyltri-L-glutamate <=> L-Methionine + Tetrahydropteroyltri-L-glutamate | cytosol | 2.1.1.14 | 47715_._248_._peg_._273 | -
rxn00126_c: ATP:L-methionine S-adenosyltransferase | H2O + ATP + L-Methionine => Phosphate + PPi + S-Adenosyl-L-methionine + H+ | cytosol | 2.5.1.6 | 47715_._248_._peg_._540 | -
rxn05108_c: 2-keto-4-methylthiobutyrate transamination | L-Glutamate + 4-methylthio 2-oxobutyrate <=> 2-Oxoglutarate + L-Methionine | cytosol | 2.6.1.5, 2.6.1.57 | 47715_._248_._peg_._2951 | -
rxn02228_c: 3-Mercaptolactate:NAD+ oxidoreductase | NAD + 3-Mercaptolactate <=> NADH + H+ + Mercaptopyruvate | cytosol | 1.1.1.27 | 47715_._248_._peg_._1047 or 47715_._248_._peg_._2486 or 47715_._248_._peg_._2600 or 47715_._248_._peg_._282 | -
rxn01304_c: Succinyl-CoA:L-homoserine O-succinyltransferase | Succinyl-CoA + L-Homoserine => CoA + O-Succinyl-L-homoserine | cytosol | 2.3.1.46 | 47715_._248_._peg_._247 | -
rxn00649_c: O3-acetyl-L-serine:hydrogen-sulfide 2-amino-2-carboxyethyltransferase | H2S + O-Acetyl-L-serine => Acetate + L-Cysteine | cytosol | 2.5.1.47, 2.5.1.65 | 47715_._248_._peg_._248 | -
rxn00566_c: L-Cysteine hydrogen-sulfide-lyase (deaminating; pyruvate-forming) | H2O + L-Cysteine => NH3 + Pyruvate + H+ + H2S | cytosol | 4.1.99.1, 4.4.1.1, 4.4.1.28 | 47715_._248_._peg_._251 or 47715_._248_._peg_._555 | -